Path2Models BMID000000142223: Inositol phosphate metabolism
Organism: Streptococcus thermophilus MN-ZLW-002
4 reactions and 2 genes.
The model assigns no subsystems; reactions are grouped by the KEGG pathway of their KEGG reaction, so a group may be only a fragment of its pathway. Arrows are two-way because the pipeline did not curate directions.

- glycerone phosphate ⇌ D-glyceraldehyde 3-phosphate in the intracellular. D-glyceraldehyde-3-phosphate aldose-ketose-isomerase (EC 5.3.1.1), encoded by Y1U_C0470.
- H2O + 1D-myo-inositol 3-phosphate(2-) ⇌ myo-inositol + phosphate in the intracellular. 1D-myo-Inositol 3-phosphate phosphohydrolase (EC 3.1.3.25), encoded by Y1U_C0900.
- H2O + 1D-myo-inositol 4-phosphate(2-) ⇌ myo-inositol + phosphate in the intracellular. 1D-myo-Inositol 4-phosphate phosphohydrolase (EC 3.1.3.25), encoded by Y1U_C0900.
- H2O + 1D-myo-inositol 1-phosphate(2-) ⇌ myo-inositol + phosphate in the intracellular. 1D-myo-Inositol 1-phosphate phosphohydrolase (EC 3.1.3.25), encoded by Y1U_C0900.

Genes: Y1U_C0470, Y1U_C0900